One subsystem of Path2Models BMID000000140862, a genome-scale metabolic model of Helicobacter pylori (strain B38): 2 reactions and 2 genes.
The model assigns no subsystems; reactions are grouped by the KEGG pathway of their KEGG reaction, so a group may be only a fragment of its pathway. Arrows are two-way because the pipeline did not curate directions.

1. ATP:D-glucose 6-phosphotransferase, EC 2.7.1.1, 2.7.1.2
   H(+) + beta-D-glucose 6-phosphate(2-) + ADP <=> ATP + D-glucopyranose  (intracellular)
   Genes: HELPY_1072

2. alpha-D-Glucose 1-phosphate 1,6-phosphomutase, EC 5.4.2.2, 5.4.2.5
   beta-D-glucose 6-phosphate(2-) <=> alpha-D-glucose 1-phosphate(2-)  (intracellular)
   Genes: HELPY_1252

Genes: HELPY_1072, HELPY_1252

Subsystem: Streptomycin biosynthesis